1382925.3 (emmamglass/reconstructor): Arginine and proline metabolism
Organism: Helicobacter pylori oki673
19 reactions and 14 genes.
The model file names no subsystems; reactions are grouped by the subsystem or pathway that their identifiers have in BiGG, VMH, KEGG or MetaCyc, so a group may be only a fragment of its pathway.
Identifiers like loki:Lokiarch_40350 are KEGG genes, often of other species, which seem to stand in for this genome's matching genes.

1. Creatinine iminohydrolase (rxn02090_c), EC 3.5.4.1, 3.5.4.21
   Creatinine + H2O + H+ <=> N-Methylhydantoin + NH3  (cytosol)
   Genes: loki:Lokiarch_40350

2. N-Methylimidazolidine-2,4-dione amidohydrolase (ATP-hydrolysing) (rxn02281_c), EC 3.5.2.14
   N-Methylhydantoin + 2 H2O + ATP => N-Carbamoylsarcosine + ADP + Phosphate + 2 H+  (cytosol)
   Genes: hpy:HP0695 or bts:Btus_1120

3. Proline Racemase (rxn00933_c), EC 5.1.1.4
   L-Proline => D-Proline  (cytosol)
   Genes: hdi:HDIA_0807

4. ARGINASE-RXN (rxn31988_c), EC 3.5.3.1
   L-Arginine + H2O <=> Ornithine + Urea  (cytosol)
   Genes: hpyg:HPOKI673_07700

5. L-Ornithine:2-oxo-acid aminotransferase (rxn00467_c), EC 2.6.1.13
   2-Oxoglutarate + Ornithine <=> L-Glutamate + L-Glutamate5-semialdehyde  (cytosol)

6. Amino-Acid N-Acetyltransferase (rxn33610_c), EC 2.3.1.1
   Acetyl-CoA + L-Glutamate => N-Acetyl-L-glutamate + CoA + H+  (cytosol)
   Genes: hya:HY04AAS1_1095

7. L-Glutamate 5-semialdehyde:NAD+ oxidoreductase (rxn33820_c), EC 1.2.1.88, 1.5.1.12
   L-Glutamate5-semialdehyde + H2O + NAD <=> NADH + L-Glutamate + 2 H+  (cytosol)
   Genes: hpyg:HPOKI673_00325

8. L-erythro-4-Hydroxyglutamate:2-oxoglutarate aminotransferase (rxn32253_c), EC 2.6.1.1, 2.6.1.23
   (2S,4R)-2-amino-4-hydroxypentanedioate + 2-Oxoglutarate <=> (2R)-2-hydroxy-4-oxopentanedioate + L-Glutamate  (cytosol)
   Genes: hpyg:HPOKI673_03410

9. carboxyspermidine carboxy-lyase (spermidine-forming) (rxn15949_c), EC 4.1.1.-, 4.1.1.96
   (2S)-2-amino-5-[(3-aminopropyl)amino]pentanoate + H+ => CO2 + Spermidine  (cytosol)
   Genes: hpye:HPOKI154_07935

10. carboxynorspermidine carboxy-lyase (norspermidine-forming) (rxn15950_c), EC 4.1.1.-, 4.1.1.96
   (2S)-2-amino-4-[(3-aminopropyl)amino]butanoate + H+ => Bis(3-aminopropyl)amine + CO2  (cytosol)
   Genes: hpye:HPOKI154_07935

11. 4-Guanidinobutanamide amidohydrolase (rxn38142_c), EC 3.5.1.4
   4-Guanidinobutanamide + H2O => 4-Guanidinobutanoate + NH3  (cytosol)
   Genes: hpj:jhp_0279

12. ARGDC (rxn35371_c), EC 4.1.1.19
   L-Arginine + H+ <=> CO2 + Agmatine  (cytosol)
   Genes: hpyg:HPOKI673_05095

13. AGMATINE-DEIMINASE-RXN (rxn30602_c), EC 3.5.3.12
   Agmatine + H2O => NH3 + N-Carbamoylputrescine  (cytosol)
   Genes: hpyg:HPOKI673_07780

14. N-Carbamoylputrescine amidohydrolase (rxn00853_c), EC 3.5.1.53
   N-Carbamoylputrescine + H2O + 2 H+ => Putrescine + CO2 + NH3  (cytosol)
   Genes: hpye:HPOKI154_03845

15. 1-pyrroline-5-carboxylate reductase (rxn38909_c), EC 1.5.1.2
   NADP + L-Proline <=> 1-Pyrroline-5-carboxylate + NADPH + 2 H+  (cytosol)
   Genes: hpyg:HPOKI673_05765

16. 1-pyrroline-5-carboxylate reductase (rxn38910_c), EC 1.5.1.2
   NAD + L-Proline <=> NADH + 2 H+ + 1-Pyrroline-5-carboxylate  (cytosol)
   Genes: hpyg:HPOKI673_05765

17. HPROa (rxn30397_c), EC 1.5.1.2
   trans-4-Hydroxy-L-proline + NAD <=> 3-Hydroxy-L-1-pyrroline-5-carboxylate + NADH + 2 H+  (cytosol)
   Genes: hpyg:HPOKI673_05765

18. L-hydroxyproline dehydrogenase (NADP) (rxn30398_c), EC 1.5.1.2
   NADP + trans-4-Hydroxy-L-proline <=> NADPH + 2 H+ + 3-Hydroxy-L-1-pyrroline-5-carboxylate  (cytosol)
   Genes: hpyg:HPOKI673_05765

19. L-erythro-4-Hydroxyglutamate:NAD+ oxidoreductase (rxn03424_c), EC 1.5.1.12, 1.5.99.8
   4-Hydroxy-L-glutamate + NADH + 2 H+ <=> L-4-Hydroxyglutamatesemialdehyde + H2O + NAD  (cytosol)
   Genes: hpyg:HPOKI673_00325

Genes: hpyg:HPOKI673_07780, hpy:HP0695, bts:Btus_1120, hpye:HPOKI154_03845, loki:Lokiarch_40350, hya:HY04AAS1_1095, hdi:HDIA_0807, hpyg:HPOKI673_07700, hpye:HPOKI154_07935, hpj:jhp_0279, hpyg:HPOKI673_05095, hpyg:HPOKI673_05765, hpyg:HPOKI673_00325, hpyg:HPOKI673_03410